Bile acid metabolism in Bacillus cereus VD200
Subsystem of AGORA2 Bacillus cereus VD200, a genome-scale metabolic model of Bacillus cereus VD200, version 2.01. It holds 3 reactions and 30 genes.

1. Glycodeoxycholate hydrolysis by bile salt hydrolase (EC 3.5.1.24)
   Glycodeoxycholic Acid + H2O -> deoxycholic acid + Glycine + H+  (extracellular space)
   Genes: WP_000499485.1 or WP_000751920.1 or WP_000874035.1 or WP_000753419.1 or IKG_RS04000 or WP_000425274.1 or IKG_RS10570 or IKG_RS19310 or IKG_RS30130 or IKG_RS23630 or WP_001240655.1 or WP_000540664.1 or IKG_RS17815 or IKG_RS26095 or IKG_RS18100 or IKG_RS15460 or WP_001181398.1 or WP_002183325.1 or WP_000404002.1 or IKG_RS26290 or WP_000135290.1 or IKG_RS30930 or WP_002183711.1 or IKG_RS15885 or IKG_RS29165 or WP_033690703.1 or IKG_RS12000 or IKG_RS04075

2. rxn03289
   3alpha,7alpha,12alpha,24-Tetrahydroxy-5beta-cholestanoyl-CoA + NAD+ <-> 3alpha,7alpha,12alpha-trihydroxy-24-oxo-5beta-cholestan-26-oyl-CoA(4-) + H+ + NADH  (cytosol)
   Genes: WP_000486392.1 or IKG_RS25235

3. Taurodeoxycholate hydrolysis by bile salt hydrolase (EC 3.5.1.24)
   H2O + Taurodeoxycholic acid -> deoxycholic acid + Taurine  (extracellular space)
   Genes: WP_000404002.1 or WP_002183325.1 or WP_001181398.1 or IKG_RS15460 or IKG_RS18100 or IKG_RS26290 or IKG_RS29165 or WP_002183711.1 or IKG_RS15885 or IKG_RS30930 or WP_000135290.1 or IKG_RS04075 or IKG_RS12000 or WP_033690703.1 or WP_000753419.1 or WP_000874035.1 or WP_000751920.1 or WP_000499485.1 or IKG_RS19310 or IKG_RS10570 or WP_000425274.1 or IKG_RS04000 or WP_001240655.1 or IKG_RS23630 or IKG_RS30130 or IKG_RS26095 or IKG_RS17815 or WP_000540664.1

Genes: WP_000499485.1, WP_000751920.1, WP_000874035.1, WP_000753419.1, IKG_RS04000, WP_000425274.1, IKG_RS10570, IKG_RS19310, IKG_RS30130, IKG_RS23630, WP_001240655.1, WP_000540664.1, IKG_RS17815, IKG_RS26095, IKG_RS18100, IKG_RS15460, WP_001181398.1, WP_002183325.1, WP_000404002.1, IKG_RS26290, WP_000135290.1, IKG_RS30930, WP_002183711.1, IKG_RS15885, IKG_RS29165, WP_033690703.1, IKG_RS12000, IKG_RS04075, WP_000486392.1, IKG_RS25235